A KEGG organism pathway
Organism: Bacillus amyloliquefaciens XH7 (Prokaryotes > Bacteria > Bacilli > Bacillus) (part 2 of 8)
Derived from the reference map by orthology, which does not show that the pathway is active here.

Reaction sequence 7:
11) 4-Methylthio-2-oxobutanoic acid => L-Methionine. L-Glutamine + 4-Methylthio-2-oxobutanoic acid <=> 2-Oxoglutaramate + L-Methionine (R12507, EC 2.6.1.117). Catalysed by L-glutamine---4-(methylsulfanyl)-2-oxobutanoate aminotransferase: mtnE (BAXH7_02115).

Reaction sequence 8:
1) alpha-D-Glucose <=> alpha-D-Glucose 6-phosphate. ATP + alpha-D-Glucose <=> ADP + alpha-D-Glucose 6-phosphate (R01786, EC 2.7.1.2). Catalysed by glucokinase: glcK (BAXH7_02606).
2) alpha-D-Glucose 6-phosphate <=> D-Fructose 6-phosphate. Reaction R13199 (pgi), as in step 9 of reaction sequence 4.
3) D-Fructose 6-phosphate <=> D-Fructose 1,6-bisphosphate. ATP + D-Fructose 6-phosphate <=> ADP + D-Fructose 1,6-bisphosphate (R00756, EC 2.7.1.11). Catalysed by 6-phosphofructokinase 1: pfkA (BAXH7_02935).
4) D-Fructose 1,6-bisphosphate <=> Glycerone phosphate + D-Glyceraldehyde 3-phosphate (R01068, EC 4.1.2.13). Catalysed by fructose-bisphosphate aldolase, class II: fbaA (BAXH7_03850).
5) Glycerone phosphate <=> D-Glyceraldehyde 3-phosphate. D-Glyceraldehyde 3-phosphate <=> Glycerone phosphate (R01015, EC 5.3.1.1). Catalysed by triosephosphate isomerase (TIM): tpiA (BAXH7_03529).
6) D-Glyceraldehyde 3-phosphate <=> 3-Phospho-D-glyceroyl phosphate. D-Glyceraldehyde 3-phosphate + Orthophosphate + NAD+ <=> 3-Phospho-D-glyceroyl phosphate + NADH + H+ (R01061, EC 1.2.1.12, 1.2.1.59). Catalysed by glyceraldehyde 3-phosphate dehydrogenase (phosphorylating): gapA (BAXH7_03531); glyceraldehyde-3-phosphate dehydrogenase (NAD(P)+) (phosphorylating): gapB (BAXH7_02918). Alternatively: D-Glyceraldehyde 3-phosphate + Orthophosphate + NADP+ <=> 3-Phospho-D-glyceroyl phosphate + NADPH + H+ (R01063, EC 1.2.1.59). Catalysed by glyceraldehyde-3-phosphate dehydrogenase (NAD(P)+) (phosphorylating): gapB.
7) 3-Phospho-D-glyceroyl phosphate <=> 3-Phospho-D-glycerate. ATP + 3-Phospho-D-glycerate <=> ADP + 3-Phospho-D-glyceroyl phosphate (R01512, EC 2.7.2.3). Catalysed by phosphoglycerate kinase: pgk (BAXH7_03530).
8) 3-Phospho-D-glycerate <=> 2-Phospho-D-glycerate. 2-Phospho-D-glycerate <=> 3-Phospho-D-glycerate (R01518, EC 5.4.2.12). Catalysed by 2,3-bisphosphoglycerate-independent phosphoglycerate mutase: pgm2 (BAXH7_03528).
9) 2-Phospho-D-glycerate <=> Phosphoenolpyruvate. 2-Phospho-D-glycerate <=> Phosphoenolpyruvate + H2O (R00658, EC 4.2.1.11). Catalysed by enolase 1/2/3: eno (BAXH7_03527).
10) Phosphoenolpyruvate <=> Pyruvate. ATP + Pyruvate <=> ADP + Phosphoenolpyruvate (R00200, EC 2.7.1.40). Catalysed by pyruvate kinase: pyk (BAXH7_02934).

Reaction sequence 9:
1) 5-Phospho-alpha-D-ribose 1-diphosphate <=> 1-(5-Phospho-D-ribosyl)-ATP. 1-(5-Phospho-D-ribosyl)-ATP + Diphosphate <=> ATP + 5-Phospho-alpha-D-ribose 1-diphosphate (R01071, EC 2.4.2.17). Catalysed by ATP phosphoribosyltransferase: hisG (BAXH7_03620); ATP phosphoribosyltransferase regulatory subunit: hisZ (BAXH7_03621).
2) 1-(5-Phospho-D-ribosyl)-ATP <=> Phosphoribosyl-AMP. 1-(5-Phospho-D-ribosyl)-ATP + H2O <=> Phosphoribosyl-AMP + Diphosphate (R04035, EC 3.6.1.31). Catalysed by phosphoribosyl-AMP cyclohydrolase / phosphoribosyl-ATP pyrophosphohydrolase: hisI (BAXH7_03614).
3) Phosphoribosyl-AMP <=> 5-(5-Phospho-D-ribosylaminoformimino)-1-(5-phosphoribosyl)-imidazole-4-carboxamide. Phosphoribosyl-AMP + H2O <=> 5-(5-Phospho-D-ribosylaminoformimino)-1-(5-phosphoribosyl)-imidazole-4-carboxamide (R04037, EC 3.5.4.19). Catalysed by phosphoribosyl-AMP cyclohydrolase / phosphoribosyl-ATP pyrophosphohydrolase: hisI.
4) 5-(5-Phospho-D-ribosylaminoformimino)-1-(5-phosphoribosyl)-imidazole-4-carboxamide <=> N-(5'-Phospho-D-1'-ribulosylformimino)-5-amino-1-(5''-phospho-D-ribosyl)-4-imidazolecarboxamide (R04640, EC 5.3.1.16). Catalysed by phosphoribosylformimino-5-aminoimidazole carboxamide ribotide isomerase: hisA (BAXH7_03616).
5) N-(5'-Phospho-D-1'-ribulosylformimino)-5-amino-1-(5''-phospho-D-ribosyl)-4-imidazolecarboxamide <=> D-erythro-1-(Imidazol-4-yl)glycerol 3-phosphate. N-(5'-Phospho-D-1'-ribulosylformimino)-5-amino-1-(5''-phospho-D-ribosyl)-4-imidazolecarboxamide + L-Glutamine <=> D-erythro-1-(Imidazol-4-yl)glycerol 3-phosphate + 1-(5'-Phosphoribosyl)-5-amino-4-imidazolecarboxamide + L-Glutamate (R04558, EC 4.3.2.10). Catalysed by imidazole glycerol-phosphate synthase subunit HisF: hisF (BAXH7_03615); imidazole glycerol-phosphate synthase subunit HisH: hisH (BAXH7_03617).
6) D-erythro-1-(Imidazol-4-yl)glycerol 3-phosphate <=> 3-(Imidazol-4-yl)-2-oxopropyl phosphate. D-erythro-1-(Imidazol-4-yl)glycerol 3-phosphate <=> 3-(Imidazol-4-yl)-2-oxopropyl phosphate + H2O (R03457, EC 4.2.1.19). Catalysed by imidazoleglycerol-phosphate dehydratase: hisB (BAXH7_03618).
7) 3-(Imidazol-4-yl)-2-oxopropyl phosphate <=> L-Histidinol phosphate. L-Histidinol phosphate + 2-Oxoglutarate <=> 3-(Imidazol-4-yl)-2-oxopropyl phosphate + L-Glutamate (R03243, EC 2.6.1.9). Catalysed by histidinol-phosphate aminotransferase: hisC (BAXH7_01181).
8) L-Histidinol phosphate <=> L-Histidinol. L-Histidinol phosphate + H2O <=> L-Histidinol + Orthophosphate (R03013, EC 3.1.3.15). Catalysed by histidinol-phosphatase (PHP family): hisJ (BAXH7_02970).
9) L-Histidinol <=> L-Histidinal. L-Histidinol + NAD+ <=> L-Histidinal + NADH + H+ (R03012, EC 1.1.1.23). Catalysed by histidinol dehydrogenase: hisD (BAXH7_03619).
10) L-Histidinal <=> L-Histidine. L-Histidinal + H2O + NAD+ <=> L-Histidine + NADH + H+ (R01163, EC 1.1.1.23). Catalysed by histidinol dehydrogenase: hisD.

Reaction sequence 10:
1) L-Aspartate <=> 4-Phospho-L-aspartate. ATP + L-Aspartate <=> ADP + 4-Phospho-L-aspartate (R00480, EC 2.7.2.4). Catalysed by aspartate kinase: yclM (BAXH7_00364), dapG (BAXH7_01786), lysC (BAXH7_02863).
2) 4-Phospho-L-aspartate <=> L-Aspartate 4-semialdehyde. L-Aspartate 4-semialdehyde + Orthophosphate + NADP+ <=> 4-Phospho-L-aspartate + NADPH + H+ (R02291, EC 1.2.1.11). Catalysed by aspartate-semialdehyde dehydrogenase: asd (BAXH7_01787).
3) L-Aspartate 4-semialdehyde <=> (2S,4S)-4-Hydroxy-2,3,4,5-tetrahydrodipicolinate. L-Aspartate 4-semialdehyde + Pyruvate <=> (2S,4S)-4-Hydroxy-2,3,4,5-tetrahydrodipicolinate + H2O (R10147, EC 4.3.3.7). Catalysed by 4-hydroxy-tetrahydrodipicolinate synthase: dapA (BAXH7_01785).
4) (2S,4S)-4-Hydroxy-2,3,4,5-tetrahydrodipicolinate <=> 2,3,4,5-Tetrahydrodipicolinate. 2,3,4,5-Tetrahydrodipicolinate + NAD+ + H2O <=> (2S,4S)-4-Hydroxy-2,3,4,5-tetrahydrodipicolinate + NADH + H+ (R04198, EC 1.17.1.8). Catalysed by 4-hydroxy-tetrahydrodipicolinate reductase: dapB (BAXH7_01197). Alternatively: 2,3,4,5-Tetrahydrodipicolinate + NADP+ + H2O <=> (2S,4S)-4-Hydroxy-2,3,4,5-tetrahydrodipicolinate + NADPH + H+ (R04199, EC 1.17.1.8). Catalysed by 4-hydroxy-tetrahydrodipicolinate reductase: dapB.
5) 2,3,4,5-Tetrahydrodipicolinate <=> N-Acetyl-L-2-amino-6-oxopimelate. 2,3,4,5-Tetrahydrodipicolinate + Acetyl-CoA + H2O <=> N-Acetyl-L-2-amino-6-oxopimelate + CoA (R04364, EC 2.3.1.89). Catalysed by tetrahydrodipicolinate N-acetyltransferase: ykuQ (BAXH7_02052).
6) N-Acetyl-L-2-amino-6-oxopimelate <=> N6-Acetyl-LL-2,6-diaminoheptanedioate. N6-Acetyl-LL-2,6-diaminoheptanedioate + 2-Oxoglutarate <=> N-Acetyl-L-2-amino-6-oxopimelate + L-Glutamate (R04467, EC 2.6.1.-). Catalysed by aminotransferase: patA (BAXH7_02071).
7) N6-Acetyl-LL-2,6-diaminoheptanedioate <=> LL-2,6-Diaminoheptanedioate. N6-Acetyl-LL-2,6-diaminoheptanedioate + H2O <=> Acetate + LL-2,6-Diaminoheptanedioate (R02733, EC 3.5.1.47). Catalysed by N-acetyldiaminopimelate deacetylase: ykuR (BAXH7_02051).
8) LL-2,6-Diaminoheptanedioate <=> meso-2,6-Diaminoheptanedioate (R02735, EC 5.1.1.7). Catalysed by diaminopimelate epimerase: dapF (BAXH7_03322).
9) meso-2,6-Diaminoheptanedioate <=> L-Lysine. meso-2,6-Diaminoheptanedioate <=> L-Lysine + CO2 (R00451, EC 4.1.1.20). Catalysed by diaminopimelate decarboxylase: lysA (BAXH7_01104).

Reaction sequence 11 (genes listed for only part of it):
1) L-Aspartate <=> 4-Phospho-L-aspartate. Reaction R00480 (yclM, dapG, lysC), as in step 1 of reaction sequence 10.
2) 4-Phospho-L-aspartate <=> L-Aspartate 4-semialdehyde. Reaction R02291 (asd), as in step 2 of reaction sequence 10.
3) L-Aspartate 4-semialdehyde <=> L-Homoserine. L-Homoserine + NAD+ <=> L-Aspartate 4-semialdehyde + NADH + H+ (R01773, EC 1.1.1.3). Catalysed by homoserine dehydrogenase: hom (BAXH7_03331). Alternatively: L-Homoserine + NADP+ <=> L-Aspartate 4-semialdehyde + NADPH + H+ (R01775, EC 1.1.1.3). Catalysed by homoserine dehydrogenase: hom.
4) L-Homoserine <=> O-Succinyl-L-homoserine. Succinyl-CoA + L-Homoserine <=> CoA + O-Succinyl-L-homoserine (R01777, EC 2.3.1.46). Catalysed by homoserine O-succinyltransferase/O-acetyltransferase: metA (BAXH7_01432).
5) O-Succinyl-L-homoserine <=> L-Cystathionine. O-Succinyl-L-homoserine + L-Cysteine <=> L-Cystathionine + Succinate (R03260, EC 2.5.1.48). Catalysed by cystathionine gamma-synthase: yjcI (BAXH7_02376).
6) From the product of step 3: L-Homoserine <=> O-Phospho-L-homoserine. ATP + L-Homoserine <=> ADP + O-Phospho-L-homoserine (R01771, EC 2.7.1.39). Catalysed by homoserine kinase: thrB (BAXH7_03329).
7) O-Phospho-L-homoserine <=> L-Cystathionine. Reaction R13363. No gene is listed for this step.
8) L-Cystathionine <=> L-Homocysteine. L-Cystathionine + H2O <=> L-Homocysteine + Ammonia + Pyruvate (R01286, EC 4.4.1.13). Catalysed by cysteine-S-conjugate beta-lyase: yjcJ (BAXH7_02375); cysteine-S-conjugate beta-lyase: patB (BAXH7_03193).
9) L-Homocysteine <=> L-Methionine. 5-Methyltetrahydrofolate + L-Homocysteine <=> Tetrahydrofolate + L-Methionine (R00946, EC 2.1.1.13). Catalysed by methionine synthase / methylenetetrahydrofolate reductase (NADH): yitJ (BAXH7_01074). Alternatively: 5-Methyltetrahydropteroyltri-L-glutamate + L-Homocysteine <=> Tetrahydropteroyltri-L-glutamate + L-Methionine (R04405, EC 2.1.1.14). Catalysed by 5-methyltetrahydropteroyltriglutamate--homocysteine methyltransferase: metE (BAXH7_02152).

Reaction sequence 12:
1) GTP <=> 2,5-Diamino-6-(5-phospho-D-ribosylamino)pyrimidin-4(3H)-one. GTP + 4 H2O <=> Formate + 2,5-Diamino-6-(5-phospho-D-ribosylamino)pyrimidin-4(3H)-one + 2 Orthophosphate (R00425, EC 3.5.4.25). Catalysed by 3,4-dihydroxy 2-butanone 4-phosphate synthase / GTP cyclohydrolase II: ribA (BAXH7_01115).
2) 2,5-Diamino-6-(5-phospho-D-ribosylamino)pyrimidin-4(3H)-one <=> 5-Amino-6-(5'-phosphoribosylamino)uracil. 2,5-Diamino-6-(5-phospho-D-ribosylamino)pyrimidin-4(3H)-one + H2O <=> 5-Amino-6-(5'-phosphoribosylamino)uracil + Ammonia (R03459, EC 3.5.4.26). Catalysed by diaminohydroxyphosphoribosylaminopyrimidine deaminase / 5-amino-6-(5-phosphoribosylamino)uracil reductase: ribD (BAXH7_01113).
3) 5-Amino-6-(5'-phosphoribosylamino)uracil <=> 5-Amino-6-(5'-phospho-D-ribitylamino)uracil. 5-Amino-6-(5'-phospho-D-ribitylamino)uracil + NADP+ <=> 5-Amino-6-(5'-phosphoribosylamino)uracil + NADPH + H+ (R03458, EC 1.1.1.193). Catalysed by diaminohydroxyphosphoribosylaminopyrimidine deaminase / 5-amino-6-(5-phosphoribosylamino)uracil reductase: ribD.
4) 5-Amino-6-(5'-phospho-D-ribitylamino)uracil <=> 5-Amino-6-(1-D-ribitylamino)uracil. 5-Amino-6-(5'-phospho-D-ribitylamino)uracil + H2O <=> 5-Amino-6-(1-D-ribitylamino)uracil + Orthophosphate (R07280, EC 3.1.3.104). Catalysed by 5-amino-6-(5-phospho-D-ribitylamino)uracil phosphatase: ycsE (BAXH7_00390), yitU (BAXH7_01086), ywtE (BAXH7_03710).
5) New starting compound: D-Ribulose 5-phosphate <=> L-3,4-Dihydroxybutan-2-one 4-phosphate. D-Ribulose 5-phosphate <=> L-3,4-Dihydroxybutan-2-one 4-phosphate + Formate (R07281, EC 4.1.99.12). Catalysed by 3,4-dihydroxy 2-butanone 4-phosphate synthase / GTP cyclohydrolase II: ribA.
6) 5-Amino-6-(1-D-ribitylamino)uracil + L-3,4-Dihydroxybutan-2-one 4-phosphate <=> 6,7-Dimethyl-8-(D-ribityl)lumazine. 5-Amino-6-(1-D-ribitylamino)uracil + L-3,4-Dihydroxybutan-2-one 4-phosphate <=> 6,7-Dimethyl-8-(D-ribityl)lumazine + 2 H2O + Orthophosphate (R04457, EC 2.5.1.78). Catalysed by 6,7-dimethyl-8-ribityllumazine synthase: ribH (BAXH7_01116).
7) 6,7-Dimethyl-8-(D-ribityl)lumazine <=> Riboflavin. 2 6,7-Dimethyl-8-(D-ribityl)lumazine <=> Riboflavin + 5-Amino-6-(1-D-ribitylamino)uracil (R00066, EC 2.5.1.9). Catalysed by riboflavin synthase: ribE (BAXH7_01114).
8) Riboflavin <=> FMN. ATP + Riboflavin <=> ADP + FMN (R00549, EC 2.7.1.26). Catalysed by riboflavin kinase / FMN adenylyltransferase: ribC (BAXH7_01794).
9) FMN <=> FAD. ATP + FMN <=> Diphosphate + FAD (R00161, EC 2.7.7.2). Catalysed by riboflavin kinase / FMN adenylyltransferase: ribC.

Reaction sequence 13:
1) Oxaloacetate <=> Phosphoenolpyruvate. ATP + Oxaloacetate <=> ADP + Phosphoenolpyruvate + CO2 (R00341, EC 4.1.1.49). Catalysed by phosphoenolpyruvate carboxykinase (ATP): pckA (BAXH7_03068).
2) Phosphoenolpyruvate <=> 2-Phospho-D-glycerate. Reaction R00658 (eno), as in step 9 of reaction sequence 8.
3) 2-Phospho-D-glycerate <=> 3-Phospho-D-glycerate. Reaction R01518 (pgm2), as in step 8 of reaction sequence 8.
4) 3-Phospho-D-glycerate <=> 3-Phospho-D-glyceroyl phosphate. Reaction R01512 (pgk), as in step 7 of reaction sequence 8.
5) 3-Phospho-D-glyceroyl phosphate <=> D-Glyceraldehyde 3-phosphate. Reaction R01061 (gapA, gapB), as in step 6 of reaction sequence 8. Alternatively: Reaction R01063 (gapB), as in step 6 of reaction sequence 8.
6) D-Glyceraldehyde 3-phosphate <=> Glycerone phosphate. Reaction R01015 (tpiA), as in step 5 of reaction sequence 8.
7) Glycerone phosphate + D-Glyceraldehyde 3-phosphate <=> D-Fructose 1,6-bisphosphate. Reaction R01068 (fbaA), as in step 4 of reaction sequence 8.
8) D-Fructose 1,6-bisphosphate <=> D-Fructose 6-phosphate. D-Fructose 1,6-bisphosphate + H2O <=> D-Fructose 6-phosphate + Orthophosphate (R00762, EC 3.1.3.11). Catalysed by fructose-1,6-bisphosphatase II: glpX (BAXH7_03847); fructose-1,6-bisphosphatase III: fbp (BAXH7_04136).

Reaction sequence 14:
1) Chorismate <=> Isochorismate (R01717, EC 5.4.4.2). Catalysed by isochorismate synthase: dhbC (BAXH7_03251); menaquinone-specific isochorismate synthase: menF (BAXH7_03092).
2) Isochorismate <=> 2-Succinyl-5-enolpyruvyl-6-hydroxy-3-cyclohexene-1-carboxylate. Isochorismate + 2-Oxoglutarate <=> 2-Succinyl-5-enolpyruvyl-6-hydroxy-3-cyclohexene-1-carboxylate + CO2 (R08165, EC 2.2.1.9). Catalysed by 2-succinyl-5-enolpyruvyl-6-hydroxy-3-cyclohexene-1-carboxylate synthase: menD (BAXH7_03091).
3) 2-Succinyl-5-enolpyruvyl-6-hydroxy-3-cyclohexene-1-carboxylate <=> (1R,6R)-6-Hydroxy-2-succinylcyclohexa-2,4-diene-1-carboxylate. 2-Succinyl-5-enolpyruvyl-6-hydroxy-3-cyclohexene-1-carboxylate <=> (1R,6R)-6-Hydroxy-2-succinylcyclohexa-2,4-diene-1-carboxylate + Pyruvate (R08166, EC 4.2.99.20). Catalysed by 2-succinyl-6-hydroxy-2,4-cyclohexadiene-1-carboxylate synthase: ytxM (BAXH7_03090).
4) (1R,6R)-6-Hydroxy-2-succinylcyclohexa-2,4-diene-1-carboxylate <=> 2-Succinylbenzoate. 2-Succinylbenzoate + H2O <=> (1R,6R)-6-Hydroxy-2-succinylcyclohexa-2,4-diene-1-carboxylate (R04031, EC 4.2.1.113). Catalysed by o-succinylbenzoate synthase: menC (BAXH7_03087).
5) 2-Succinylbenzoate <=> 2-Succinylbenzoyl-CoA. ATP + 2-Succinylbenzoate + CoA <=> AMP + Diphosphate + 2-Succinylbenzoyl-CoA (R04030, EC 6.2.1.26). Catalysed by o-succinylbenzoate---CoA ligase: menE (BAXH7_03088).
6) 2-Succinylbenzoyl-CoA <=> 1,4-Dihydroxy-2-naphthoyl-CoA. 2-Succinylbenzoyl-CoA <=> 1,4-Dihydroxy-2-naphthoyl-CoA + H2O (R07263, EC 4.1.3.36). Catalysed by naphthoate synthase: menB (BAXH7_03089).
7) 1,4-Dihydroxy-2-naphthoyl-CoA <=> 1,4-Dihydroxy-2-naphthoate. 1,4-Dihydroxy-2-naphthoyl-CoA + H2O <=> 1,4-Dihydroxy-2-naphthoate + CoA (R07262, EC 3.1.2.28). Catalysed by 1,4-dihydroxy-2-naphthoyl-CoA hydrolase: yuxO (BAXH7_03217).
8) 1,4-Dihydroxy-2-naphthoate + all-trans-Polyprenyl diphosphate <=> Demethylmenaquinol. all-trans-Polyprenyl diphosphate + 1,4-Dihydroxy-2-naphthoate <=> Demethylmenaquinol + Diphosphate + CO2 (R10757, EC 2.5.1.74). Catalysed by 1,4-dihydroxy-2-naphthoate polyprenyltransferase: menA (BAXH7_03991).
9) Demethylmenaquinol <=> Menaquinol. Demethylmenaquinol + S-Adenosyl-L-methionine <=> Menaquinol + S-Adenosyl-L-homocysteine (R09736, EC 2.1.1.163). Catalysed by demethylmenaquinone methyltransferase / 2-methoxy-6-polyprenyl-1,4-benzoquinol methylase: ubiE (BAXH7_01168).

Reaction sequence 15:
1) D-Glyceraldehyde 3-phosphate + Pyruvate <=> 1-Deoxy-D-xylulose 5-phosphate. Pyruvate + D-Glyceraldehyde 3-phosphate <=> 1-Deoxy-D-xylulose 5-phosphate + CO2 (R05636, EC 2.2.1.7). Catalysed by 1-deoxy-D-xylulose-5-phosphate synthase: dxs (BAXH7_02545).
2) 1-Deoxy-D-xylulose 5-phosphate <=> 2-C-Methyl-D-erythritol 4-phosphate. 2-C-Methyl-D-erythritol 4-phosphate + NADP+ <=> 1-Deoxy-D-xylulose 5-phosphate + NADPH + H+ (R05688, EC 1.1.1.267). Catalysed by 1-deoxy-D-xylulose-5-phosphate reductoisomerase: dxr (BAXH7_01806).
3) 2-C-Methyl-D-erythritol 4-phosphate <=> 4-(Cytidine 5'-diphospho)-2-C-methyl-D-erythritol. 2-C-Methyl-D-erythritol 4-phosphate + CTP <=> 4-(Cytidine 5'-diphospho)-2-C-methyl-D-erythritol + Diphosphate (R05633, EC 2.7.7.60). Catalysed by 2-C-methyl-D-erythritol 4-phosphate cytidylyltransferase: ispD (BAXH7_00096).
4) 4-(Cytidine 5'-diphospho)-2-C-methyl-D-erythritol <=> 2-Phospho-4-(cytidine 5'-diphospho)-2-C-methyl-D-erythritol. 4-(Cytidine 5'-diphospho)-2-C-methyl-D-erythritol + ATP <=> 2-Phospho-4-(cytidine 5'-diphospho)-2-C-methyl-D-erythritol + ADP (R05634, EC 2.7.1.148). Catalysed by 4-diphosphocytidyl-2-C-methyl-D-erythritol kinase: ipk (BAXH7_00051).
5) 2-Phospho-4-(cytidine 5'-diphospho)-2-C-methyl-D-erythritol <=> 2-C-Methyl-D-erythritol 2,4-cyclodiphosphate. 2-Phospho-4-(cytidine 5'-diphospho)-2-C-methyl-D-erythritol <=> 2-C-Methyl-D-erythritol 2,4-cyclodiphosphate + CMP (R05637, EC 4.6.1.12). Catalysed by 2-C-methyl-D-erythritol 2,4-cyclodiphosphate synthase: ispF (BAXH7_00097).
6) 2-C-Methyl-D-erythritol 2,4-cyclodiphosphate <=> 1-Hydroxy-2-methyl-2-butenyl 4-diphosphate. 2-C-Methyl-D-erythritol 2,4-cyclodiphosphate + 2 Reduced ferredoxin <=> 1-Hydroxy-2-methyl-2-butenyl 4-diphosphate + H2O + 2 Oxidized ferredoxin (R08689, EC 1.17.7.1). Catalysed by (E)-4-hydroxy-3-methylbut-2-enyl-diphosphate synthase: ispG (BAXH7_02627). Alternatively: 1-Hydroxy-2-methyl-2-butenyl 4-diphosphate + H2O + Oxidized flavodoxin <=> 2-C-Methyl-D-erythritol 2,4-cyclodiphosphate + Reduced flavodoxin (R10859, EC 1.17.7.3). Catalysed by (E)-4-hydroxy-3-methylbut-2-enyl-diphosphate synthase: ispG.
7) 1-Hydroxy-2-methyl-2-butenyl 4-diphosphate <=> Isopentenyl diphosphate. 1-Hydroxy-2-methyl-2-butenyl 4-diphosphate + 2 Reduced ferredoxin + 2 H+ <=> Isopentenyl diphosphate + 2 Oxidized ferredoxin + H2O (R05884, EC 1.17.7.4). Catalysed by 4-hydroxy-3-methylbut-2-en-1-yl diphosphate reductase: ispH (BAXH7_02636).
8) Isopentenyl diphosphate <=> Dimethylallyl diphosphate (R01123, EC 5.3.3.2). Catalysed by isopentenyl-diphosphate Delta-isomerase: fni (BAXH7_01156).

Reaction sequence 16:
1) L-Glutamyl-tRNA(Glu) <=> (S)-4-Amino-5-oxopentanoate. L-Glutamyl-tRNA(Glu) + NADPH + H+ <=> (S)-4-Amino-5-oxopentanoate + tRNA(Glu) + NADP+ (R04109, EC 1.2.1.70). Catalysed by glutamyl-tRNA reductase: hemA (BAXH7_02830).
2) (S)-4-Amino-5-oxopentanoate <=> 5-Aminolevulinate. 5-Aminolevulinate <=> (S)-4-Amino-5-oxopentanoate (R02272, EC 5.4.3.8). Catalysed by glutamate-1-semialdehyde 2,1-aminomutase: gsaB (BAXH7_00836), hemL (BAXH7_02825).
3) 5-Aminolevulinate <=> Porphobilinogen. 2 5-Aminolevulinate <=> Porphobilinogen + 2 H2O (R00036, EC 4.2.1.24). Catalysed by porphobilinogen synthase: hemB (BAXH7_02826).
4) Porphobilinogen <=> Hydroxymethylbilane. 4 Porphobilinogen + H2O <=> Hydroxymethylbilane + 4 Ammonia (R00084, EC 2.5.1.61). Catalysed by hydroxymethylbilane synthase: hemC (BAXH7_02828).
5) Hydroxymethylbilane <=> Uroporphyrinogen III. Hydroxymethylbilane <=> Uroporphyrinogen III + H2O (R03165, EC 4.2.1.75). Catalysed by uroporphyrinogen-III synthase: hemD (BAXH7_02257), hemD (BAXH7_02827); uroporphyrinogen III methyltransferase / synthase: nasF (BAXH7_00309).
6) Uroporphyrinogen III <=> Coproporphyrinogen III. Uroporphyrinogen III <=> Coproporphyrinogen III + 4 CO2 (R03197, EC 4.1.1.37). Catalysed by uroporphyrinogen decarboxylase: hemE (BAXH7_00996).
7) Coproporphyrinogen III <=> Coproporphyrin III. Coproporphyrinogen III + 3 Oxygen <=> Coproporphyrin III + 3 Hydrogen peroxide (R04178, EC 1.3.3.15). Catalysed by protoporphyrinogen/coproporphyrinogen III oxidase: hemY (BAXH7_00998).
8) Coproporphyrin III <=> Fe-coproporphyrin III. Fe-coproporphyrin III + 2 H+ <=> Coproporphyrin III + Fe2+ (R11329, EC 4.99.1.9). Catalysed by protoporphyrin/coproporphyrin ferrochelatase: hemH (BAXH7_00997).
9) Fe-coproporphyrin III <=> Heme. Fe-coproporphyrin III + 2 Hydrogen peroxide <=> Heme + 2 CO2 + 4 H2O (R11522, EC 1.3.98.5). Catalysed by hydrogen peroxide-dependent heme synthase: ywfI (BAXH7_03903).

Reaction sequence 17:
1) Sulfur-carrier protein <=> Adenylyl-[sulfur-carrier protein]. Sulfur-carrier protein + ATP <=> Adenylyl-[sulfur-carrier protein] + Diphosphate (R07459, EC 2.7.7.73). Catalysed by sulfur carrier protein ThiS adenylyltransferase: thiF (BAXH7_02399).
2) Adenylyl-[sulfur-carrier protein] <=> Thiocarboxy-[sulfur-carrier protein]. [Enzyme]-S-sulfanylcysteine + Adenylyl-[sulfur-carrier protein] + Reduced acceptor <=> AMP + Thiocarboxy-[sulfur-carrier protein] + [Enzyme]-cysteine + Acceptor (R07461, EC 2.8.1.4). Catalysed by tRNA uracil 4-sulfurtransferase: thiI (BAXH7_02964).
3) New starting compound: Glycine <=> Iminoglycine. Glycine + Oxygen <=> Iminoglycine + Hydrogen peroxide (R07463, EC 1.4.3.19). Catalysed by glycine oxidase: goxB (BAXH7_02402).
4) 1-Deoxy-D-xylulose 5-phosphate + Iminoglycine + Thiocarboxy-[sulfur-carrier protein] <=> 2-[(2R,5Z)-2-Carboxy-4-methylthiazol-5(2H)-ylidene]ethyl phosphate. 1-Deoxy-D-xylulose 5-phosphate + Iminoglycine + Thiocarboxy-[sulfur-carrier protein] <=> 2-[(2R,5Z)-2-Carboxy-4-methylthiazol-5(2H)-ylidene]ethyl phosphate + Sulfur-carrier protein + 2 H2O (R10247, EC 2.8.1.10). Catalysed by thiazole synthase: thiG (BAXH7_02400).
5) 2-[(2R,5Z)-2-Carboxy-4-methylthiazol-5(2H)-ylidene]ethyl phosphate <=> 2-(2-Carboxy-4-methylthiazol-5-yl)ethyl phosphate (R09977, EC 5.3.99.10). Catalysed by thiazole tautomerase (transcriptional regulator TenI): tenI (BAXH7_02403).
6) New starting compound: Aminoimidazole ribotide <=> 4-Amino-2-methyl-5-(phosphooxymethyl)pyrimidine. Aminoimidazole ribotide + S-Adenosyl-L-methionine <=> 4-Amino-2-methyl-5-(phosphooxymethyl)pyrimidine + 5'-Deoxyadenosine + L-Methionine + Formate + CO (R03472, EC 4.1.99.17). Catalysed by phosphomethylpyrimidine synthase: thiC (BAXH7_00845).
7) 4-Amino-2-methyl-5-(phosphooxymethyl)pyrimidine <=> 4-Amino-5-hydroxymethyl-2-methylpyrimidine diphosphate. ATP + 4-Amino-2-methyl-5-(phosphooxymethyl)pyrimidine <=> ADP + 4-Amino-5-hydroxymethyl-2-methylpyrimidine diphosphate (R04509, EC 2.7.4.7). Catalysed by hydroxymethylpyrimidine/phosphomethylpyrimidine kinase: yjbV (BAXH7_02398).
8) 4-Amino-5-hydroxymethyl-2-methylpyrimidine diphosphate + 2-(2-Carboxy-4-methylthiazol-5-yl)ethyl phosphate <=> Thiamin monophosphate. 4-Amino-5-hydroxymethyl-2-methylpyrimidine diphosphate + 2-(2-Carboxy-4-methylthiazol-5-yl)ethyl phosphate <=> Thiamin monophosphate + Diphosphate + CO2 (R10712, EC 2.5.1.3). Catalysed by thiamine-phosphate pyrophosphorylase: thiE (BAXH7_03973).
9) Thiamin monophosphate <=> Thiamin diphosphate. ATP + Thiamin monophosphate <=> ADP + Thiamin diphosphate (R00617, EC 2.7.4.16). Catalysed by thiamine-monophosphate kinase: thiL (BAXH7_00576).

Reaction sequence 18:
1) ADP <=> dADP. dADP + Thioredoxin disulfide + H2O <=> Thioredoxin + ADP (R02017, EC 1.17.4.1). Catalysed by ribonucleoside-diphosphate reductase alpha chain: BAXH7_01285, bnrdE (BAXH7_01388), BAXH7_01390, nrdE (BAXH7_01721); ribonucleoside-diphosphate reductase beta chain: BAXH7_01392, nrdF (BAXH7_01720).
2) dADP <=> dATP. ATP + dADP <=> ADP + dATP (R01137, EC 2.7.4.6). Catalysed by nucleoside-diphosphate kinase: ndk (BAXH7_01170).
3) New starting compound: GDP <=> dGDP. dGDP + Thioredoxin disulfide + H2O <=> GDP + Thioredoxin (R02019, EC 1.17.4.1). Catalysed by ribonucleoside-diphosphate reductase alpha chain: BAXH7_01285, bnrdE, BAXH7_01390, nrdE; ribonucleoside-diphosphate reductase beta chain: BAXH7_01392, nrdF.
4) dGDP <=> dGTP. ATP + dGDP <=> ADP + dGTP (R01857, EC 2.7.4.6). Catalysed by nucleoside-diphosphate kinase: ndk.
5) New starting compound: CDP <=> dCDP. dCDP + Thioredoxin disulfide + H2O <=> Thioredoxin + CDP (R02024, EC 1.17.4.1). Catalysed by ribonucleoside-diphosphate reductase alpha chain: BAXH7_01285, bnrdE, BAXH7_01390, nrdE; ribonucleoside-diphosphate reductase beta chain: BAXH7_01392, nrdF.
6) dCDP <=> dCTP. ATP + dCDP <=> ADP + dCTP (R02326, EC 2.7.4.6). Catalysed by nucleoside-diphosphate kinase: ndk.
7) New starting compound: UDP <=> dUDP. dUDP + Thioredoxin disulfide + H2O <=> Thioredoxin + UDP (R02018, EC 1.17.4.1). Catalysed by ribonucleoside-diphosphate reductase alpha chain: BAXH7_01285, bnrdE, BAXH7_01390, nrdE; ribonucleoside-diphosphate reductase beta chain: BAXH7_01392, nrdF.
8) dUDP <=> dUTP. ATP + dUDP <=> ADP + dUTP (R02331, EC 2.7.4.6). Catalysed by nucleoside-diphosphate kinase: ndk.

Reaction sequence 19:
1) L-Glutamyl-tRNA(Glu) <=> (S)-4-Amino-5-oxopentanoate. Reaction R04109 (hemA), as in step 1 of reaction sequence 16.
2) (S)-4-Amino-5-oxopentanoate <=> 5-Aminolevulinate. Reaction R02272 (gsaB, hemL), as in step 2 of reaction sequence 16.
3) 5-Aminolevulinate <=> Porphobilinogen. Reaction R00036 (hemB), as in step 3 of reaction sequence 16.
4) Porphobilinogen <=> Hydroxymethylbilane. Reaction R00084 (hemC), as in step 4 of reaction sequence 16.
5) Hydroxymethylbilane <=> Uroporphyrinogen III. Reaction R03165 (hemD, nasF), as in step 5 of reaction sequence 16.
6) Uroporphyrinogen III <=> Precorrin 2. 2 S-Adenosyl-L-methionine + Uroporphyrinogen III <=> 2 S-Adenosyl-L-homocysteine + Precorrin 2 (R03194, EC 2.1.1.107). Catalysed by uroporphyrin-III C-methyltransferase: ylnD (BAXH7_01901); uroporphyrinogen III methyltransferase / synthase: nasF.
7) Precorrin 2 <=> Sirohydrochlorin. Precorrin 2 + NAD+ <=> Sirohydrochlorin + NADH + H+ (R03947, EC 1.3.1.76). Catalysed by precorrin-2 dehydrogenase: ylnF (BAXH7_01899).
8) Sirohydrochlorin <=> Siroheme. Siroheme + 2 H+ <=> Fe2+ + Sirohydrochlorin (R02864, EC 4.99.1.4). Catalysed by sirohydrochlorin ferrochelatase: sirB (BAXH7_01900).

Reaction sequence 20:
1) GTP <=> Formamidopyrimidine nucleoside triphosphate. Reaction R00428 (folE), as in step 1 of reaction sequence 2.
2) Formamidopyrimidine nucleoside triphosphate <=> 2,5-Diaminopyrimidine nucleoside triphosphate. Reaction R05046 (folE), as in step 2 of reaction sequence 2.
3) 2,5-Diaminopyrimidine nucleoside triphosphate <=> 2,5-Diamino-6-(5'-triphosphoryl-3',4'-trihydroxy-2'-oxopentyl)-amino-4-oxopyrimidine. Reaction R05048 (folE), as in step 3 of reaction sequence 2.
4) 2,5-Diamino-6-(5'-triphosphoryl-3',4'-trihydroxy-2'-oxopentyl)-amino-4-oxopyrimidine <=> 7,8-Dihydroneopterin 3'-triphosphate. Reaction R04639 (folE), as in step 4 of reaction sequence 2.
5) 7,8-Dihydroneopterin 3'-triphosphate <=> 6-Carboxy-5,6,7,8-tetrahydropterin. 7,8-Dihydroneopterin 3'-triphosphate + H2O <=> 6-Carboxy-5,6,7,8-tetrahydropterin + Acetaldehyde + Triphosphate (R09959, EC 4.1.2.50). Catalysed by 6-pyruvoyltetrahydropterin/6-carboxytetrahydropterin synthase: ykvK (BAXH7_02097).
6) 6-Carboxy-5,6,7,8-tetrahydropterin <=> 7-Carboxy-7-carbaguanine. 6-Carboxy-5,6,7,8-tetrahydropterin <=> 7-Carboxy-7-carbaguanine + Ammonia (R10002, EC 4.3.99.3). Catalysed by 7-carboxy-7-deazaguanine synthase: ykvL (BAXH7_02096).

The pathway described above: Metabolic pathways - Bacillus amyloliquefaciens XH7
KEGG pathway bxh01100
